Path2Models BMID000000140947: Lipopolysaccharide biosynthesis
Organism: Francisella tularensis subsp. mediasiatica (strain FSC147)
12 reactions and 13 genes.
The model assigns no subsystems; reactions are grouped by the KEGG pathway of their KEGG reaction, so a group may be only a fragment of its pathway. Arrows are two-way because the pipeline did not curate directions.

1. R05146 (MNXR37169_i), EC 2.3.1.-
   (KDO)2-(lauroyl)-lipid IVA + holo-[acyl-carrier protein] ⇌ a dodecanoyl-[acp] + (KDO)2-lipid IVA  (intracellular)
   Genes: FTM_1617 or FTM_1618

2. CMP-3-deoxy-D-manno-oct-2-ulosonate:(KDO)-lipid IVA 3-deoxy-D-manno-oct-2-ulosonate transferase (MNXR3620_i), EC 2.4.99.13
   H(+) + CMP + (KDO)2-lipid IVA ⇌ (KDO)-lipid IVA + CMP-3-deoxy-D-manno-octulosonate  (intracellular)
   Genes: FTM_0338

3. CTP:3-deoxy-D-manno-octulosonate cytidylyltransferase (MNXR3174_i), EC 2.7.7.38
   H(+) + diphosphate(3-) + CMP-3-deoxy-D-manno-octulosonate ⇌ CTP(3-) + 3-deoxy-D-manno-octulosonate  (intracellular)
   Genes: FTM_0734

4. 3-Deoxy-D-manno-octulosonate-8-phosphate 8-phosphohydrolase (MNXR3175_i), EC 3.1.3.45
   phosphate + 3-deoxy-D-manno-octulosonate ⇌ 8-phosphonato-3-deoxy-D-manno-oct-2-ulosonate(3-) + H2O  (intracellular)
   Genes: FTM_0923

5. phosphoenolpyruvate:D-arabinose-5-phosphate C-(1-carboxyvinyl)transferase (phosphate-hydrolysing, 2-carboxy-2-oxoethyl-forming) (MNXR3176_i), EC 2.5.1.55, 4.1.2.16
   D-arabinose 5-phosphate + H2O + phosphoenolpyruvate ⇌ 8-phosphonato-3-deoxy-D-manno-oct-2-ulosonate(3-) + phosphate  (intracellular)
   Genes: FTM_1383

6. CMP-3-deoxy-D-manno-oct-2-ulosonate:lipid IVA 3-deoxy-D-manno-oct-2-ulosonate transferase (MNXR3619_i), EC 2.4.99.12
   H(+) + (KDO)-lipid IVA + CMP ⇌ lipid IVA(4-) + CMP-3-deoxy-D-manno-octulosonate  (intracellular)
   Genes: FTM_0338

7. ATP:2,3,2',3'-tetrakis(3-hydroxytetradecanoyl)-D-glucosaminyl-beta-D-1,6-glucosaminyl-alpha-phosphate 4-O'-phosphotransferase (MNXR5010_i), EC 2.7.1.130
   H(+) + lipid IVA(4-) + ADP ⇌ lipid A disaccharide + ATP  (intracellular)
   Genes: FTM_0172

8. UDP-2,3-bis(3-hydroxytetradecanoyl)glucosamine:2,3-bis-(3-hydroxytetradecanoyl)-alpha-D-glucosaminyl-1-phosphate 2,3-bis(3-hydroxytetradecanoyl)-glucosaminyltransferase (MNXR55674_i), EC 2.4.1.182
   H(+) + lipid A disaccharide + UDP ⇌ UDP-2,3-bis(3-hydroxytetradecanoyl)-D-glucosamine(2-) + lipid X(2-)  (intracellular)
   Genes: FTM_0330

9. UDP-2,3-bis[(3R)-3-hydroxymyristoyl]-alpha-D-glucosamine 2,3-bis[(3R)-3-hydroxymyristoyl]-beta-D-glucosaminyl 1-phosphate phosphohydrolase (MNXR5314_i), EC 3.6.1.54
   2 H(+) + lipid X(2-) + UMP(2-) ⇌ UDP-2,3-bis(3-hydroxytetradecanoyl)-D-glucosamine(2-) + H2O  (intracellular)
   Genes: FTM_0590

10. (3R)-3-hydroxymyristoyl-[acyl-carrier protein]:UDP-3-O-[(3R)-3-hydroxymyristoyl]-alpha-D-glucosamine N-acetyltransferase (MNXR36061_i), EC 2.3.1.191
   UDP-2,3-bis(3-hydroxytetradecanoyl)-D-glucosamine(2-) + holo-[acyl-carrier protein] ⇌ (3R)-3-Hydroxytetradecanoyl-[acyl-carrier protein] + UDP-3-O-[(3R)-3-hydroxytetradecanoyl]-D-glucosamine(1-)  (intracellular)
   Genes: FTM_0327 or FTM_1566

11. (R)-3-Hydroxytetradecanoly-[acyl-carrier-protein]:UDP-N-acetyl-glucosamine 3-O-(3-hydroxytetradecanoyl)transferase (MNXR36064_i), EC 2.3.1.129
   UDP-3-O-[(3R)-3-hydroxytetradecanoyl]-N-acetyl-alpha-D-glucosamine + holo-[acyl-carrier protein] ⇌ (3R)-3-Hydroxytetradecanoyl-[acyl-carrier protein] + UDP-N-acetyl-alpha-D-glucosamine(2-)  (intracellular)
   Genes: FTM_0329

12. UDP-3-O-[(3R)-3-hydroxymyristoyl]-N-acetylglucosamine amidohydrolase (MNXR56025_i), EC 3.5.1.108
   H2O + UDP-3-O-[(3R)-3-hydroxytetradecanoyl]-N-acetyl-alpha-D-glucosamine ⇌ UDP-3-O-[(3R)-3-hydroxytetradecanoyl]-D-glucosamine(1-) + acetate  (intracellular)
   Genes: FTM_1652

Genes: FTM_0734, FTM_0923, FTM_0172, FTM_0330, FTM_1617, FTM_1618, FTM_0338, FTM_0590, FTM_1383, FTM_0327, FTM_1566, FTM_1652, FTM_0329